pcSecKmarx_NG (edkerk/pcSecYeastSpecies): Exchange and demand reactions (part 7 of 7)
Organism: an organism or community that the file does not name
10907 reactions.

Boundary reactions, cytoplasm, leaves the system: KLMA 70419 misfolding; KLMA 70422 misfolding; KLMA 70440 misfolding; KLMA 80081 misfolding; KLMA 80096 misfolding; KLMA 80222 misfolding; KLMA 80354 misfolding; KLMA 80365 misfolding; KLMA 80401 misfolding; KLMA 80413 misfolding; dummyER_folding; dummyER_sp; dummy.
Boundary reactions, endoplasmic reticulum, leaves the system: KLMA_10005_GPI_G6_M9_misfolding_acc; KLMA_10008_misfolding_acc; KLMA_10009_M9_misfolding_acc; KLMA_10010_misfolding_acc; KLMA_10024_misfolding_acc; KLMA_10032_GPI_G6_M9_misfolding_acc; KLMA_10053_M9_misfolding_acc; KLMA_10071_misfolding_acc; KLMA_10078_OG_M1_M9_misfolding_acc; KLMA_10089_misfolding_acc; KLMA_10106_misfolding_acc; KLMA_10107_misfolding_acc; KLMA_10155_misfolding_acc; KLMA_10159_misfolding_acc; KLMA_10169_M9_misfolding_acc; KLMA_10196_misfolding_acc; KLMA_10216_OG_M1_misfolding_acc; KLMA_10231_OG_M1_M9_misfolding_acc; KLMA_10234_M9_misfolding_acc; KLMA_10244_misfolding_acc; KLMA_10257_M9_misfolding_acc; KLMA_10260_GPI_G6_M9_misfolding_acc; KLMA_10289_OG_M1_M9_misfolding_acc; KLMA_10295_M9_misfolding_acc; KLMA_10298_OG_M1_M9_misfolding_acc; KLMA_10311_OG_M1_M9_misfolding_acc; KLMA_10342_misfolding_acc; KLMA_10350_M9_misfolding_acc; KLMA_10353_misfolding_acc; KLMA_10370_OG_M1_M9_misfolding_acc; KLMA_10386_misfolding_acc; KLMA_10394_misfolding_acc; KLMA_10402_misfolding_acc; KLMA_10475_misfolding_acc; KLMA_10498_M9_misfolding_acc; KLMA_10506_misfolding_acc; KLMA_10508_M9_misfolding_acc; KLMA_10516_M9_misfolding_acc; KLMA_10518_OG_M1_M9_misfolding_acc; KLMA_10519_misfolding_acc; KLMA_10527_OG_M1_M9_misfolding_acc; KLMA_10532_misfolding_acc; KLMA_10545_M9_misfolding_acc; KLMA_10546_M9_misfolding_acc; KLMA_10547_OG_M1_M9_misfolding_acc; KLMA_10559_OG_M1_M9_misfolding_acc; KLMA_10598_misfolding_acc; KLMA_10599_OG_M1_M9_misfolding_acc; KLMA_10635_M9_misfolding_acc; KLMA_10649_M9_misfolding_acc; KLMA_10653_misfolding_acc; KLMA_10654_misfolding_acc; KLMA_10655_misfolding_acc; KLMA_10656_M9_misfolding_acc; KLMA_10658_OG_M1_M9_misfolding_acc; KLMA_10678_misfolding_acc; KLMA_10684_M9_misfolding_acc; KLMA_10689_GPI_G6_M9_misfolding_acc; KLMA_10707_OG_M1_misfolding_acc; KLMA_10710_M9_misfolding_acc; KLMA_10717_misfolding_acc; KLMA_10739_misfolding_acc; KLMA_10762_M9_misfolding_acc; KLMA_10782_OG_M1_misfolding_acc; KLMA_10787_DSB_OG_M1_M9_misfolding_acc; KLMA_10788_misfolding_acc; KLMA_10789_misfolding_acc; KLMA_10811_M9_misfolding_acc; KLMA_10831_M9_misfolding_acc; KLMA_10834_DSB_M9_misfolding_acc; KLMA_10836_misfolding_acc; KLMA_20004_misfolding_acc; KLMA_20008_OG_M1_M9_misfolding_acc; KLMA_20009_misfolding_acc; KLMA_20033_misfolding_acc; KLMA_20048_misfolding_acc; KLMA_20085_GPI_G6_M9_misfolding_acc; KLMA_20093_misfolding_acc; KLMA_20099_misfolding_acc; KLMA_20114_OG_M1_M9_misfolding_acc; KLMA_20129_misfolding_acc; KLMA_20151_M9_misfolding_acc; KLMA_20193_misfolding_acc; KLMA_20202_misfolding_acc; KLMA_20208_misfolding_acc; KLMA_20221_M9_misfolding_acc; KLMA_20258_misfolding_acc; KLMA_20262_misfolding_acc; KLMA_20272_OG_M1_M9_misfolding_acc; KLMA_20284_M9_misfolding_acc; KLMA_20308_misfolding_acc; KLMA_20319_M9_misfolding_acc; KLMA_20323_misfolding_acc; KLMA_20326_misfolding_acc; KLMA_20366_M9_misfolding_acc; KLMA_20368_misfolding_acc; KLMA_20402_M9_misfolding_acc; KLMA_20405_M9_misfolding_acc; KLMA_20423_M9_misfolding_acc; KLMA_20424_OG_M1_misfolding_acc; KLMA_20433_misfolding_acc; KLMA_20462_misfolding_acc; KLMA_20468_OG_M1_M9_misfolding_acc; KLMA_20471_OG_M1_M9_misfolding_acc; KLMA_20485_M9_misfolding_acc; KLMA_20490_M9_misfolding_acc; KLMA_20505_misfolding_acc; KLMA_20544_misfolding_acc; KLMA_20551_M9_misfolding_acc; KLMA_20580_misfolding_acc; KLMA_20586_misfolding_acc; KLMA_20587_misfolding_acc; KLMA_20592_misfolding_acc; KLMA_20600_M9_misfolding_acc; KLMA_20612_OG_M1_M9_misfolding_acc; KLMA_20626_OG_M1_misfolding_acc; KLMA_20638_misfolding_acc; KLMA_20644_M9_misfolding_acc; KLMA_20657_OG_M1_M9_misfolding_acc; KLMA_20687_OG_M1_M9_misfolding_acc; KLMA_20690_GPI_G6_OG_M1_M9_misfolding_acc; KLMA_20691_M9_misfolding_acc; KLMA_20722_misfolding_acc; KLMA_20731_OG_M1_misfolding_acc; KLMA_20751_M9_misfolding_acc; KLMA_20766_M9_misfolding_acc; KLMA_20779_OG_M1_M9_misfolding_acc; KLMA_20795_misfolding_acc; KLMA_20798_M9_misfolding_acc; KLMA_20811_M9_misfolding_acc; KLMA_20826_OG_M1_M9_misfolding_acc; KLMA_20829_DSB_M9_misfolding_acc; KLMA_20830_misfolding_acc; KLMA_20833_M9_misfolding_acc; KLMA_30001_M9_misfolding_acc; KLMA_30010_misfolding_acc; KLMA_30017_misfolding_acc; KLMA_30019_M9_misfolding_acc; KLMA_30028_OG_M1_M9_misfolding_acc; KLMA_30031_OG_M1_M9_misfolding_acc; KLMA_30034_M9_misfolding_acc; KLMA_30035_misfolding_acc; KLMA_30063_M9_misfolding_acc; KLMA_30073_misfolding_acc; KLMA_30093_M9_misfolding_acc; KLMA_30107_GPI_G6_OG_M1_M9_misfolding_acc; KLMA_30124_GPI_G6_misfolding_acc; KLMA_30152_M9_misfolding_acc; KLMA_30155_misfolding_acc; KLMA_30158_misfolding_acc.
Boundary reactions, endoplasmic reticulum, leaves the system: KLMA_30164_GPI_G6_M9_misfolding_acc; KLMA_30194_M9_misfolding_acc; KLMA_30204_M9_misfolding_acc; KLMA_30208_misfolding_acc; KLMA_30221_misfolding_acc; KLMA_30233_M9_misfolding_acc; KLMA_30234_GPI_G6_M9_misfolding_acc; KLMA_30247_OG_M1_M9_misfolding_acc; KLMA_30267_misfolding_acc; KLMA_30269_M9_misfolding_acc; KLMA_30274_misfolding_acc; KLMA_30276_M9_misfolding_acc; KLMA_30281_M9_misfolding_acc; KLMA_30302_M9_misfolding_acc; KLMA_30305_M9_misfolding_acc; KLMA_30310_misfolding_acc; KLMA_30327_misfolding_acc; KLMA_30348_misfolding_acc; KLMA_30349_OG_M1_M9_misfolding_acc; KLMA_30352_misfolding_acc; KLMA_30357_M9_misfolding_acc; KLMA_30378_OG_M1_M9_misfolding_acc; KLMA_30412_misfolding_acc; KLMA_30418_misfolding_acc; KLMA_30421_misfolding_acc; KLMA_30426_misfolding_acc; KLMA_30430_M9_misfolding_acc; KLMA_30456_OG_M1_misfolding_acc; KLMA_30461_misfolding_acc; KLMA_30468_misfolding_acc; KLMA_30480_misfolding_acc; KLMA_30485_GPI_G6_OG_M1_M9_misfolding_acc; KLMA_30497_misfolding_acc; KLMA_30505_M9_misfolding_acc; KLMA_30509_misfolding_acc; KLMA_30539_M9_misfolding_acc; KLMA_30545_M9_misfolding_acc; KLMA_30583_misfolding_acc; KLMA_30595_misfolding_acc; KLMA_30601_misfolding_acc; KLMA_30607_misfolding_acc; KLMA_30617_M9_misfolding_acc; KLMA_30728_misfolding_acc; KLMA_40003_GPI_G6_OG_M1_M9_misfolding_acc; KLMA_40006_misfolding_acc; KLMA_40009_M9_misfolding_acc; KLMA_40019_M9_misfolding_acc; KLMA_40070_GPI_G6_M9_misfolding_acc; KLMA_40084_M9_misfolding_acc; KLMA_40087_OG_M1_M9_misfolding_acc; KLMA_40096_misfolding_acc; KLMA_40103_misfolding_acc; KLMA_40111_misfolding_acc; KLMA_40123_misfolding_acc; KLMA_40126_M9_misfolding_acc; KLMA_40147_misfolding_acc; KLMA_40152_GPI_G6_M9_misfolding_acc; KLMA_40176_OG_M1_M9_misfolding_acc; KLMA_40179_OG_M1_misfolding_acc; KLMA_40217_OG_M1_M9_misfolding_acc; KLMA_40244_misfolding_acc; KLMA_40245_misfolding_acc; KLMA_40257_M9_misfolding_acc; KLMA_40266_misfolding_acc; KLMA_40267_OG_M1_M9_misfolding_acc; KLMA_40309_misfolding_acc; KLMA_40337_OG_M1_M9_misfolding_acc; KLMA_40343_OG_M1_M9_misfolding_acc; KLMA_40359_OG_M1_M9_misfolding_acc; KLMA_40361_OG_M1_misfolding_acc; KLMA_40368_DSB_OG_M1_M9_misfolding_acc; KLMA_40391_M9_misfolding_acc; KLMA_40417_misfolding_acc; KLMA_40419_misfolding_acc; KLMA_40436_OG_M1_M9_misfolding_acc; KLMA_40445_M9_misfolding_acc; KLMA_40459_misfolding_acc; KLMA_40467_misfolding_acc; KLMA_40468_misfolding_acc; KLMA_40471_GPI_G6_M9_misfolding_acc; KLMA_40486_OG_M1_M9_misfolding_acc; KLMA_40491_OG_M1_M9_misfolding_acc; KLMA_40509_DSB_OG_M1_M9_misfolding_acc; KLMA_40511_OG_M1_misfolding_acc; KLMA_40528_OG_M1_M9_misfolding_acc; KLMA_40537_misfolding_acc; KLMA_40539_GPI_G6_M9_misfolding_acc; KLMA_40569_M9_misfolding_acc; KLMA_40573_misfolding_acc; KLMA_40583_M9_misfolding_acc; KLMA_40592_M9_misfolding_acc; KLMA_40627_M9_misfolding_acc; KLMA_50001_M9_misfolding_acc; KLMA_50020_M9_misfolding_acc; KLMA_50032_OG_M1_M9_misfolding_acc; KLMA_50040_misfolding_acc; KLMA_50049_misfolding_acc; KLMA_50065_misfolding_acc; KLMA_50071_M9_misfolding_acc; KLMA_50073_misfolding_acc; KLMA_50087_misfolding_acc; KLMA_50112_misfolding_acc; KLMA_50118_misfolding_acc; KLMA_50121_OG_M1_M9_misfolding_acc; KLMA_50139_misfolding_acc; KLMA_50144_misfolding_acc; KLMA_50177_M9_misfolding_acc; KLMA_50192_misfolding_acc; KLMA_50195_misfolding_acc; KLMA_50197_misfolding_acc; KLMA_50232_misfolding_acc; KLMA_50233_misfolding_acc; KLMA_50235_M9_misfolding_acc; KLMA_50250_OG_M1_M9_misfolding_acc; KLMA_50267_M9_misfolding_acc; KLMA_50271_misfolding_acc; KLMA_50278_misfolding_acc; KLMA_50284_M9_misfolding_acc; KLMA_50290_M9_misfolding_acc; KLMA_50327_OG_M1_M9_misfolding_acc; KLMA_50332_misfolding_acc; KLMA_50360_misfolding_acc; KLMA_50361_misfolding_acc; KLMA_50362_misfolding_acc; KLMA_50363_misfolding_acc; KLMA_50364_misfolding_acc; KLMA_50368_OG_M1_M9_misfolding_acc; KLMA_50381_M9_misfolding_acc; KLMA_50390_OG_M1_misfolding_acc; KLMA_50396_misfolding_acc; KLMA_50412_M9_misfolding_acc; KLMA_50433_misfolding_acc; KLMA_50434_misfolding_acc; KLMA_50447_misfolding_acc; KLMA_50482_misfolding_acc; KLMA_50506_OG_M1_M9_misfolding_acc; KLMA_50507_misfolding_acc; KLMA_50550_misfolding_acc; KLMA_50573_M9_misfolding_acc; KLMA_50578_misfolding_acc; KLMA_50597_misfolding_acc; KLMA_50609_M9_misfolding_acc; KLMA_50625_misfolding_acc; KLMA_50637_GPI_G6_M9_misfolding_acc; KLMA_60002_M9_misfolding_acc; KLMA_60009_M9_misfolding_acc; KLMA_60036_M9_misfolding_acc; KLMA_60037_GPI_G6_M9_misfolding_acc; KLMA_60040_M9_misfolding_acc; KLMA_60041_M9_misfolding_acc.
Boundary reactions, endoplasmic reticulum, leaves the system: KLMA_60055_M9_misfolding_acc; KLMA_60067_misfolding_acc; KLMA_60070_OG_M1_M9_misfolding_acc; KLMA_60074_misfolding_acc; KLMA_60077_DSB_misfolding_acc; KLMA_60104_misfolding_acc; KLMA_60113_M9_misfolding_acc; KLMA_60164_misfolding_acc; KLMA_60180_M9_misfolding_acc; KLMA_60181_M9_misfolding_acc; KLMA_60187_OG_M1_M9_misfolding_acc; KLMA_60192_misfolding_acc; KLMA_60198_misfolding_acc; KLMA_60221_misfolding_acc; KLMA_60256_M9_misfolding_acc; KLMA_60263_M9_misfolding_acc; KLMA_60275_misfolding_acc; KLMA_60281_GPI_G6_M9_misfolding_acc; KLMA_60294_misfolding_acc; KLMA_60323_M9_misfolding_acc; KLMA_60327_M9_misfolding_acc; KLMA_60338_misfolding_acc; KLMA_60361_M9_misfolding_acc; KLMA_60370_misfolding_acc; KLMA_60414_misfolding_acc; KLMA_60417_M9_misfolding_acc; KLMA_60419_GPI_G6_OG_M1_M9_misfolding_acc; KLMA_60420_DSB_misfolding_acc; KLMA_60426_M9_misfolding_acc; KLMA_60455_OG_M1_M9_misfolding_acc; KLMA_60457_misfolding_acc; KLMA_60465_misfolding_acc; KLMA_60506_misfolding_acc; KLMA_60507_misfolding_acc; KLMA_60515_M9_misfolding_acc; KLMA_60520_M9_misfolding_acc; KLMA_60531_misfolding_acc; KLMA_60542_misfolding_acc; KLMA_60553_OG_M1_misfolding_acc; KLMA_60556_misfolding_acc; KLMA_60558_M9_misfolding_acc; KLMA_70001_M9_misfolding_acc; KLMA_70003_OG_M1_M9_misfolding_acc; KLMA_70007_misfolding_acc; KLMA_70045_OG_M1_M9_misfolding_acc; KLMA_70050_M9_misfolding_acc; KLMA_70083_misfolding_acc; KLMA_70086_M9_misfolding_acc; KLMA_70104_M9_misfolding_acc; KLMA_70145_misfolding_acc; KLMA_70152_OG_M1_M9_misfolding_acc; KLMA_70185_M9_misfolding_acc; KLMA_70186_misfolding_acc; KLMA_70191_OG_M1_M9_misfolding_acc; KLMA_70199_OG_M1_M9_misfolding_acc; KLMA_70202_M9_misfolding_acc; KLMA_70214_misfolding_acc; KLMA_70216_OG_M1_misfolding_acc; KLMA_70218_GPI_G6_misfolding_acc; KLMA_70223_M9_misfolding_acc; KLMA_70251_OG_M1_misfolding_acc; KLMA_70262_M9_misfolding_acc; KLMA_70289_M9_misfolding_acc; KLMA_70295_M9_misfolding_acc; KLMA_70301_misfolding_acc; KLMA_70313_OG_M1_M9_misfolding_acc; KLMA_70354_misfolding_acc; KLMA_70377_M9_misfolding_acc; KLMA_70381_misfolding_acc; KLMA_70382_misfolding_acc; KLMA_70383_misfolding_acc; KLMA_70384_misfolding_acc; KLMA_70427_M9_misfolding_acc; KLMA_70436_misfolding_acc; KLMA_70455_misfolding_acc; KLMA_70456_M9_misfolding_acc; KLMA_70459_misfolding_acc; KLMA_70462_misfolding_acc; KLMA_80005_M9_misfolding_acc; KLMA_80006_misfolding_acc; KLMA_80007_misfolding_acc; KLMA_80015_M9_misfolding_acc; KLMA_80021_misfolding_acc; KLMA_80037_OG_M1_M9_misfolding_acc; KLMA_80045_misfolding_acc; KLMA_80049_M9_misfolding_acc; KLMA_80054_misfolding_acc; KLMA_80062_M9_misfolding_acc; KLMA_80063_OG_M1_misfolding_acc; KLMA_80064_M9_misfolding_acc; KLMA_80068_misfolding_acc; KLMA_80071_OG_M1_M9_misfolding_acc; KLMA_80074_M9_misfolding_acc; KLMA_80101_misfolding_acc; KLMA_80106_M9_misfolding_acc; KLMA_80122_GPI_G6_OG_M1_M9_misfolding_acc; KLMA_80123_M9_misfolding_acc; KLMA_80151_M9_misfolding_acc; KLMA_80174_misfolding_acc; KLMA_80179_misfolding_acc; KLMA_80185_misfolding_acc; KLMA_80197_M9_misfolding_acc; KLMA_80204_misfolding_acc; KLMA_80208_misfolding_acc; KLMA_80225_OG_M1_misfolding_acc; KLMA_80229_M9_misfolding_acc; KLMA_80235_GPI_G6_misfolding_acc; KLMA_80238_misfolding_acc; KLMA_80273_misfolding_acc; KLMA_80276_M9_misfolding_acc; KLMA_80292_M9_misfolding_acc; KLMA_80322_OG_M1_misfolding_acc; KLMA_80337_GPI_G6_misfolding_acc; KLMA_80379_M9_misfolding_acc; KLMA_80389_misfolding_acc; KLMA_80411_misfolding_acc; KLMA_80415_M9_misfolding_acc; KLMA_80416_misfolding_acc; KLMA_80427_misfolding_acc; KLMA_90002_OG_M1_misfolding_acc; KLMA_90003_OG_M1_M9_misfolding_acc; KLMA_90009_misfolding_acc; KLMA_90010_OG_M1_M9_misfolding_acc; KLMA_90011_OG_M1_M9_misfolding_acc; KLMA_90012_OG_M1_misfolding_acc; sec_BIP_NEFS_complex; sec_PDI1_ERV2_Ero1p_complex; sec_Rot2p_complex; sec_Kar2p_complex; sec_Pdi1p_complex; sec_Mnl1p_Pdi1p_complex; sec_pdi1p_ero1p_complex; sec_acc_Kar2p_complex; HOMO_B4GALT1_DSB_OG_M1_M9_misfolding_acc; HOMO_MDS1_OG_M1_M9_misfolding_acc; HOMO_MGAT1_DSB_misfolding_acc; HOMO_ManII_OG_M1_M9_misfolding_acc; HOMO_Mgat2_DSB_M9_misfolding_acc; HOMO_ST3GAL3_DSB_M9_misfolding_acc; KLMA_10049_DSB_M9_misfolding_acc; KLMA_10094_misfolding_acc; KLMA_10441_misfolding_acc; KLMA_10448_misfolding_acc; KLMA_10478_M9_misfolding_acc; KLMA_10548_OG_M1_M9_misfolding_acc; KLMA_10618_misfolding_acc; KLMA_10751_misfolding_acc; KLMA_10779_misfolding_acc; KLMA_10793_misfolding_acc; KLMA_20068_OG_M1_M9_misfolding_acc.
Boundary reactions, endoplasmic reticulum, leaves the system: KLMA_20353_M9_misfolding_acc; KLMA_20382_M9_misfolding_acc; KLMA_20497_M9_misfolding_acc; KLMA_20518_M9_misfolding_acc; KLMA_20562_misfolding_acc; KLMA_20667_DSB_M9_misfolding_acc; KLMA_30141_misfolding_acc; KLMA_30248_misfolding_acc; KLMA_30417_misfolding_acc; KLMA_30483_misfolding_acc; KLMA_30502_OG_M1_M9_misfolding_acc; KLMA_40137_M9_misfolding_acc; KLMA_40289_misfolding_acc; KLMA_40448_misfolding_acc; KLMA_40481_OG_M1_M9_misfolding_acc; KLMA_40599_M9_misfolding_acc; KLMA_40601_misfolding_acc; KLMA_40604_misfolding_acc; KLMA_50145_M9_misfolding_acc; KLMA_50394_GPI_G6_M9_misfolding_acc; KLMA_50417_misfolding_acc; KLMA_50522_M9_misfolding_acc; KLMA_60108_M9_misfolding_acc; KLMA_60158_misfolding_acc; KLMA_60191_M9_misfolding_acc; KLMA_60296_M9_misfolding_acc; KLMA_60372_misfolding_acc; KLMA_60380_misfolding_acc; KLMA_60505_misfolding_acc; KLMA_70031_misfolding_acc; KLMA_70049_M9_misfolding_acc; KLMA_70091_misfolding_acc; KLMA_70106_misfolding_acc; KLMA_70117_DSB_misfolding_acc; KLMA_70250_misfolding_acc; KLMA_70279_misfolding_acc; KLMA_70367_DSB_OG_M1_M9_misfolding_acc; KLMA_80067_misfolding_acc; KLMA_80182_misfolding_acc; KLMA_80362_GPI_G6_misfolding_acc; KLMA_10063_M9_misfolding_acc; KLMA_10595_misfolding_acc; KLMA_30116_GPI_G6_M9_misfolding_acc; KLMA_40522_OG_M1_M9_misfolding_acc; KLMA_50194_M9_misfolding_acc; KLMA_70068_misfolding_acc; dummyER_DSB_GPI_G6_OG_M1_M9_misfolding_acc.
Boundary reactions, vacuolar membrane, leaves the system: KLMA_10102_misfolding; KLMA_20681_misfolding; KLMA_60557_misfolding; KLMA_70424_misfolding; KLMA_80233_misfolding.
Boundary reactions, mitochondrial membrane, leaves the system: KLMA_10125_misfolding; KLMA_10163_misfolding; KLMA_10222_misfolding; KLMA_10581_misfolding; KLMA_10794_misfolding; KLMA_20244_misfolding; KLMA_20466_misfolding; KLMA_20608_misfolding; KLMA_40178_misfolding; KLMA_70261_misfolding; KLMA_70307_misfolding; KLMA_80408_misfolding.
Boundary reactions, mitochondrion, leaves the system: KLMA 10153 misfolding; KLMA 10279 misfolding; KLMA 10336 misfolding; KLMA 10429 misfolding; KLMA 10439 misfolding; KLMA 10493 misfolding; KLMA 10564 misfolding; KLMA 10621 misfolding; KLMA 10626 misfolding; KLMA 10692 misfolding; KLMA 10695 misfolding; KLMA 10712 misfolding; KLMA 10797 misfolding; KLMA 10804 misfolding; KLMA 10807 misfolding; KLMA 20005 misfolding; KLMA 20043 misfolding; KLMA 20062 misfolding; KLMA 20105 misfolding; KLMA 20158 misfolding; KLMA 20172 misfolding; KLMA 20243 misfolding; KLMA 20278 misfolding; KLMA 20351 misfolding; KLMA 20484 misfolding; KLMA 20559 misfolding; KLMA 20568 misfolding; KLMA 20575 misfolding; KLMA 20808 misfolding; KLMA 20817 misfolding; KLMA 30013 misfolding; KLMA 30089 misfolding; KLMA 30105 misfolding; KLMA 30148 misfolding; KLMA 30196 misfolding; KLMA 30243 misfolding; KLMA 30292 misfolding; KLMA 30312 misfolding; KLMA 30424 misfolding; KLMA 30527 misfolding; KLMA 30530 misfolding; KLMA 30631 misfolding; KLMA 30654 misfolding; KLMA 30679 misfolding; KLMA 30695 misfolding; KLMA 30722 misfolding; KLMA 40047 misfolding; KLMA 40110 misfolding; KLMA 40139 misfolding; KLMA 40238 misfolding; KLMA 40259 misfolding; KLMA 40404 misfolding; KLMA 40470 misfolding; KLMA 40488 misfolding; KLMA 40624 misfolding; KLMA 50012 misfolding; KLMA 50050 misfolding; KLMA 50095 misfolding; KLMA 50104 misfolding; KLMA 50231 misfolding; KLMA 50260 misfolding; KLMA 50274 misfolding; KLMA 50297 misfolding; KLMA 50301 misfolding; KLMA 50333 misfolding; KLMA 50469 misfolding; KLMA 50493 misfolding; KLMA 50513 misfolding; KLMA 50581 misfolding; KLMA 60091 misfolding; KLMA 60167 misfolding; KLMA 60226 misfolding; KLMA 60271 misfolding; KLMA 60335 misfolding; KLMA 60357 misfolding; KLMA 60393 misfolding; KLMA 60462 misfolding; KLMA 60482 misfolding; KLMA 60527 misfolding; KLMA 60529 misfolding; KLMA 60541 misfolding; KLMA 70077 misfolding; KLMA 70175 misfolding; KLMA 70184 misfolding; KLMA 70286 misfolding; KLMA 70339 misfolding; KLMA 70359 misfolding; KLMA 70429 misfolding; KLMA 70443 misfolding; KLMA 70444 misfolding; KLMA 80028 misfolding; KLMA 80130 misfolding; KLMA 80139 misfolding; KLMA 80159 misfolding; KLMA 80221 misfolding; KLMA 80296 misfolding; KLMA 80336 misfolding; KLMA 80375 misfolding; KLMA 80395 misfolding.
Boundary reactions, nucleus, leaves the system: KLMA 10383 misfolding; KLMA 10741 misfolding; KLMA 10772 misfolding; KLMA 20408 misfolding; KLMA 20673 misfolding; KLMA 30224 misfolding; KLMA 30300 misfolding; KLMA 40344 misfolding; KLMA 40588 misfolding; KLMA 50295 misfolding; KLMA 60090 misfolding; KLMA 60114 misfolding; KLMA 60252 misfolding; KLMA 60284 misfolding; KLMA 60493 misfolding; KLMA 70448 misfolding; KLMA 10706 misfolding; KLMA 50462 misfolding; KLMA 10022 misfolding; KLMA 10031 misfolding; KLMA 10085 misfolding; KLMA 10209 misfolding; KLMA 10262 misfolding; KLMA 10302 misfolding; KLMA 10334 misfolding; KLMA 10349 misfolding; KLMA 10388 misfolding; KLMA 10405 misfolding; KLMA 10418 misfolding; KLMA 10484 misfolding; KLMA 10721 misfolding; KLMA 10791 misfolding; KLMA 20051 misfolding; KLMA 20126 misfolding; KLMA 20128 misfolding; KLMA 20139 misfolding; KLMA 20147 misfolding; KLMA 20159 misfolding; KLMA 20173 misfolding; KLMA 20192 misfolding; KLMA 20233 misfolding; KLMA 20302 misfolding; KLMA 20320 misfolding; KLMA 20359 misfolding; KLMA 20373 misfolding; KLMA 20398 misfolding; KLMA 20411 misfolding; KLMA 20437 misfolding; KLMA 20443 misfolding; KLMA 20478 misfolding; KLMA 20508 misfolding; KLMA 20630 misfolding; KLMA 20662 misfolding; KLMA 20682 misfolding; KLMA 20683 misfolding; KLMA 20693 misfolding; KLMA 20738 misfolding; KLMA 20739 misfolding; KLMA 30083 misfolding; KLMA 30128 misfolding; KLMA 30190 misfolding; KLMA 30222 misfolding; KLMA 30229 misfolding; KLMA 30307 misfolding; KLMA 30382 misfolding; KLMA 30393 misfolding; KLMA 30479 misfolding; KLMA 30507 misfolding; KLMA 30511 misfolding; KLMA 30548 misfolding; KLMA 30549 misfolding; KLMA 30656 misfolding; KLMA 40011 misfolding; KLMA 40012 misfolding; KLMA 40072 misfolding; KLMA 40168 misfolding; KLMA 40228 misfolding; KLMA 40243 misfolding; KLMA 40251 misfolding; KLMA 40302 misfolding; KLMA 40328 misfolding; KLMA 40369 misfolding; KLMA 40375 misfolding; KLMA 40422 misfolding; KLMA 40430 misfolding; KLMA 40431 misfolding; KLMA 40435 misfolding; KLMA 40500 misfolding; KLMA 40503 misfolding; KLMA 40546 misfolding; KLMA 40555 misfolding; KLMA 40579 misfolding; KLMA 40607 misfolding; KLMA 40619 misfolding; KLMA 50045 misfolding; KLMA 50057 misfolding; KLMA 50085 misfolding; KLMA 50119 misfolding; KLMA 50186 misfolding; KLMA 50208 misfolding; KLMA 50291 misfolding; KLMA 50311 misfolding; KLMA 50356 misfolding; KLMA 50378 misfolding; KLMA 50385 misfolding; KLMA 50424 misfolding; KLMA 50430 misfolding; KLMA 50445 misfolding; KLMA 50487 misfolding; KLMA 50559 misfolding; KLMA 60062 misfolding; KLMA 60122 misfolding; KLMA 60136 misfolding; KLMA 60153 misfolding; KLMA 60172 misfolding; KLMA 60179 misfolding; KLMA 60197 misfolding; KLMA 60232 misfolding; KLMA 60277 misfolding; KLMA 60396 misfolding; KLMA 70039 misfolding; KLMA 70047 misfolding; KLMA 70197 misfolding; KLMA 70235 misfolding; KLMA 70238 misfolding; KLMA 70282 misfolding; KLMA 70284 misfolding; KLMA 70290 misfolding; KLMA 70362 misfolding; KLMA 70380 misfolding; KLMA 70414 misfolding; KLMA 70415 misfolding; KLMA 70417 misfolding; KLMA 70445 misfolding; KLMA 70449 misfolding; KLMA 80023 misfolding; KLMA 80030 misfolding; KLMA 80126 misfolding; KLMA 80170 misfolding; KLMA 80194 misfolding; KLMA 80272 misfolding; KLMA 80399 misfolding; KLMA 80402 misfolding.
Boundary reactions, peroxisome, leaves the system: KLMA 10437 misfolding; KLMA 10640 misfolding; KLMA 20057 misfolding; KLMA 20263 misfolding; KLMA 20774 misfolding; KLMA 30325 misfolding; KLMA 30640 misfolding; KLMA 40083 misfolding; KLMA 60086 misfolding; KLMA 60243 misfolding; KLMA 60401 misfolding; KLMA 70426 misfolding.
Boundary reactions, vacuole, leaves the system: KLMA 30672 misfolding; KLMA 60073 misfolding; KLMA 30127 misfolding; KLMA 70054 misfolding.
Boundary reactions, endoplasmic reticulum membrane, leaves the system: sec_SRPC_complex; sec_SRC_complex; sec_SEC61C_complex; sec_SSH1C_complex; sec_SPC_complex; sec_Ssa1_Ydj1_Snl1_complex; sec_SEC61SEC63C_complex; sec_Get1_Get2_complex; sec_GPIR_complex; sec_Bst1p_complex; sec_Per1p_complex; sec_Gup1p_complex; sec_Cwh43p_Gpi7p_Mcd4p_complex; sec_Ted1p_complex; sec_Pmt2p_Pmt5p_Pmt1p_Pmt6p_Pmt4p_Pmt3p_complex; sec_OSTC_complex; sec_Cwh41p_complex; sec_Mns1p_complex; sec_Cue1p_Ubc6p_Ubc7p_Hrd1p_Hrd3p_Der1p_complex; sec_Cue1p_Ubc6p_Ubc7p_Yos9p_Hrd1p_Hrd3p_Der1p_Usa1p_complex; sec_Cue1p_Ubc6p_Ubc7p_Doa10p_complex; sec_Sbh1p_Sss1p_Ssh1p_Cdc48p_Ubx2p_Ufd1p_Npl4p_complex; sec_Sec12p_Sar1p_Sec23p_Sec24p_Emp24p_Erp1p_Erp2p_Erv25p_Bos1p_Bet1p_complex; sec_Sec13p_Sec31p_Sec16p_Sed4p_Sec5p_Sec17p_complex; sec_Sec12p_Sar1p_Sec23p_Sec24p_Bet1p_Bos1p_complex; sec_Sec12p_Sar1p_Sec23p_Sec24p_Erv29p_Bet1p_Bos1p_complex.
Boundary reactions, Golgi membrane, leaves the system: sec_Ypt1p_Uso1p_bug1p_Bet3p_Bet5p_Trs20p_Trs23p_Trs31p_Trs33p_complex[Golgi membrane]; sec_ManI_complex[Golgi membrane]; sec_ManII_complex[Golgi membrane]; sec_GnTI_complex[Golgi membrane]; sec_GnTII_complex[Golgi membrane]; sec_GalT_complex[Golgi membrane]; sec_SiaT_complex[Golgi membrane]; sec_Kre2p_ktr1p_ktr3p_complex[Golgi membrane]; sec_Mnn1p_complex[Golgi membrane]; sec_Arf1p_Gea1p_Gea2p_Rer1p_Erd2p_Cop1p_Sec26p_Sec27p_Sec21p_Ret2p_Sec28p_Ret3p_complex[Golgi membrane]; sec_Arf1p_Pep12p_Swa2p_Chc1p_Clc1p_Apl4p_Apl2p_Apm1p_Aps1p_complex[Golgi membrane]; sec_Rer1p_Ret2p_Cop1p_Sec27p_Sec21p_Bet1p_complex[Golgi membrane].
Boundary reactions, lipid particle, leaves the system: KLMA_20419_misfolding.